One subsystem of 2702.328 (emmamglass/bacterialvaginosis_interactions), a genome-scale metabolic model of Gardnerella vaginalis: 3 reactions and 5 genes.
The model file names no subsystems; reactions are grouped by the subsystem or pathway that their identifiers have in BiGG, VMH, KEGG or MetaCyc, so a group may be only a fragment of its pathway.
Gene identifiers with a prefix, such as bad:BAD_1085, appear to be sequence matches in KEGG and can belong to other species.

- meso-2,6-Diaminopimelate + UDP-N-acetylmuramoyl-L-alanyl-D-glutamate + ATP => UDP-N-acetylmuramoyl-L-alanyl-D-gamma-glutamyl-meso-2-6-diaminopimelate + ADP + Phosphate + H+ in the cytosol. Udp-N-Acetylmuramoyl-L-Alanyl-D-Glutamate:(L)-Meso-2,6-Diaminoheptanedioate Gamma-Ligase (Adp-Forming) (EC 6.3.2.13), encoded by bad:BAD_1085 or sanw:G7063_06460.
- Ala-Ala + UDP-N-acetylmuramoyl-L-alanyl-D-gamma-glutamyl-meso-2-6-diaminopimelate + ATP <=> ADP + Phosphate + H+ + UDP-N-acetylmuramoyl-L-alanyl-D-glutamyl-6-carboxy-L-lysyl-D-alanyl- D-alanine in the cytosol. UDP-N-acetylmuramoyl-L-alanyl-D-glutamyl-meso-2,6-diaminopimeloyl-D-alanyl-D-alanine synthetase (EC 6.3.2.10, 6.3.2.15), encoded by gvh:HMPREF9231_1087 or slac:SKTS_14590.
- N-Succinyl-L-2,6-diaminopimelate + H2O <=> LL-2,6-Diaminopimelate + Succinate in the cytosol. N-Succinyl-LL-2,6-diaminoheptanedioate amidohydrolase (EC 3.5.1.18), encoded by sgo:SGO_0459.

Genes: gvh:HMPREF9231_1087, slac:SKTS_14590, bad:BAD_1085, sanw:G7063_06460, sgo:SGO_0459

Subsystem: Lysine biosynthesis